One subsystem of AGORA2 Cutibacterium acnes HL005PA4, a genome-scale metabolic model of Cutibacterium acnes HL005PA4, version 2.01: 462 reactions and 114 genes (part 1 of 3).

- 1-hydroxy S-ibuprofen-glucuronide [extracellular space] -> 1-hydroxy S-ibuprofen-glucuronide [cytosol]. Transport of D-Glucuronate (in),1-hydroxy S-ibuprofen-glucuronide, encoded by 765099.3.441_58.peg.
- 1-hydroxy S-ibuprofen [cytosol] -> 1-hydroxy S-ibuprofen [extracellular space]. beta-glucuronidase reaction product export,1-hydroxy S-ibuprofen, no gene assigned.
- 1-OH-midazolam-glucuronide [extracellular space] -> 1-OH-midazolam-glucuronide [cytosol]. transport of D-Glucuronate 1-OH-midazolam-glucuronide, encoded by 765099.3.441_58.peg.
- 1-OH-midazolam [cytosol] -> 1-OH-midazolam [extracellular space]. beta-glucuronidase reaction product export 1-OH-midazolam, no gene assigned.
- 2-Demethylmenaquinone 8 [extracellular space] + ATP [cytosol] + H2O [cytosol] -> 2-Demethylmenaquinone 8 [cytosol] + ADP [cytosol] + H+ [cytosol] + phosphate [cytosol]. 2-Demethylmenaquinone 8 uptake via ABC transporter, no gene assigned.
- 2-hydroxy-atorvastatin-acyl-glucuronide [extracellular space] -> 2-hydroxy-atorvastatin-acyl-glucuronide [cytosol]. transport of D-Glucuronate 2-hydroxy-atorvastatin-acyl-glucuronide, encoded by 765099.3.441_58.peg.
- 2-hydroxy-atorvastatin-acid / ortho-hydroxy-atorvastatin acid [cytosol] -> 2-hydroxy-atorvastatin-acid / ortho-hydroxy-atorvastatin acid [extracellular space]. beta-glucuronidase reaction product export 2-hydroxy-atorvastatin-acid / ortho-hydroxy-atorvastatin acid, no gene assigned.
- 2-hydroxy-atorvastatin-lactone-glucuronide [extracellular space] -> 2-hydroxy-atorvastatin-lactone-glucuronide [cytosol]. transport of D-Glucuronate 2-hydroxy-atorvastatin-lactone-glucuronide, encoded by 765099.3.441_58.peg.
- 2-hydroxy-atorvastatin-lactone / ortho-hydroxy-atorvastatin lactone [cytosol] -> 2-hydroxy-atorvastatin-lactone / ortho-hydroxy-atorvastatin lactone [extracellular space]. beta-glucuronidase reaction product export 2-hydroxy-atorvastatin-lactone / ortho-hydroxy-atorvastatin lactone, no gene assigned.
- 2-hydroxy S-ibuprofen-glucuronide [extracellular space] -> 2-hydroxy S-ibuprofen-glucuronide [cytosol]. Transport of D-Glucuronate (in),2-hydroxy S-ibuprofen-glucuronide, encoded by 765099.3.441_58.peg.
- 2-hydroxy-S-ibuprofen [cytosol] -> 2-hydroxy-S-ibuprofen [extracellular space]. beta-glucuronidase reaction product export,2-hydroxy-S-ibuprofen, no gene assigned.
- 2-Hydroxy Carbamazepine Glucuronide [extracellular space] -> 2-Hydroxy Carbamazepine Glucuronide [cytosol]. transport of D-Glucuronate 2-Hydroxy Carbamazepine Glucuronide, encoded by 765099.3.441_58.peg.
- 2-Hydroxycarbamazepine [cytosol] -> 2-Hydroxycarbamazepine [extracellular space]. beta-glucuronidase reaction product export 2-Hydroxycarbamazepine, no gene assigned.
- 2-Hydroxymetronidazole Glucuronide [extracellular space] -> 2-Hydroxymetronidazole Glucuronide [cytosol]. transport of D-Glucuronate 2-Hydroxymetronidazole Glucuronide, encoded by 765099.3.441_58.peg.
- 2-Hydroxymetronidazole [cytosol] -> 2-Hydroxymetronidazole [extracellular space]. beta-glucuronidase reaction product export 2-Hydroxymetronidazole, no gene assigned.
- 3-hydroxy S-ibuprofen-glucuronide [extracellular space] -> 3-hydroxy S-ibuprofen-glucuronide [cytosol]. Transport of D-Glucuronate (in),3-hydroxy S-ibuprofen-glucuronide, encoded by 765099.3.441_58.peg.
- 3-hydroxy S-ibuprofen [cytosol] -> 3-hydroxy S-ibuprofen [extracellular space]. beta-glucuronidase reaction product export,3-hydroxy S-ibuprofen, no gene assigned.
- 3-methoxy-acetaminophen [cytosol] -> 3-methoxy-acetaminophen [extracellular space]. beta-glucuronidase reaction product export 3-methoxy-acetaminophen, no gene assigned.
- 3-Hydroxy Carbamazepine Glucuronide [extracellular space] -> 3-Hydroxy Carbamazepine Glucuronide [cytosol]. transport of D-Glucuronate 3-Hydroxy Carbamazepine Glucuronide, encoded by 765099.3.441_58.peg.
- 3-Hydroxycarbamazepine [cytosol] -> 3-Hydroxycarbamazepine [extracellular space]. beta-glucuronidase reaction product export 3-Hydroxycarbamazepine, no gene assigned.
- 3-Hydroxydesloratadine Glucuronide [extracellular space] -> 3-Hydroxydesloratadine Glucuronide [cytosol]. transport of D-Glucuronate 3-Hydroxydesloratadine Glucuronide, encoded by 765099.3.441_58.peg.
- 3-Hydroxydesloratadine [cytosol] -> 3-Hydroxydesloratadine [extracellular space]. beta-glucuronidase reaction product export 3-Hydroxydesloratadine, no gene assigned.
- 3-Hydroxy N-Desethylamiodarone Glucuronide (3-Hydroxy_MDEA_Glc) (M15) [extracellular space] -> 3-Hydroxy N-Desethylamiodarone Glucuronide (3-Hydroxy_MDEA_Glc) (M15) [cytosol]. transport of D-Glucuronate 3-Hydroxy N-Desethylamiodarone Glucuronide (3-Hydroxy_MDEA_Glc) (M15), encoded by 765099.3.441_58.peg.
- 3-Hydroxy N-Desethylamiodarone (3-Hydroxy_MDEA) (M8) [cytosol] -> 3-Hydroxy N-Desethylamiodarone (3-Hydroxy_MDEA) (M8) [extracellular space]. beta-glucuronidase reaction product export 3-Hydroxy N-Desethylamiodarone (3-Hydroxy_MDEA) (M8), no gene assigned.
- 3-Hydroxymorphinan O-Glucuronide [extracellular space] -> 3-Hydroxymorphinan O-Glucuronide [cytosol]. transport of D-Glucuronate 3-Hydroxymorphinan O-Glucuronide, encoded by 765099.3.441_58.peg.
- 3-Hydroxymorphinan [cytosol] -> 3-Hydroxymorphinan [extracellular space]. beta-glucuronidase reaction product export 3-Hydroxymorphinan, no gene assigned.
- 4-Dehydroxytempol 1-O-Glucuronide [extracellular space] -> 4-Dehydroxytempol 1-O-Glucuronide [cytosol]. transport of D-Glucuronate 4-Dehydroxytempol 1-O-Glucuronide, encoded by 765099.3.441_58.peg.
- 4-Dehydroxytempol [cytosol] -> 4-Dehydroxytempol [extracellular space]. beta-glucuronidase reaction product export 4-Dehydroxytempol, no gene assigned.
- 4-OH-midazolam-glucuronide [extracellular space] -> 4-OH-midazolam-glucuronide [cytosol]. transport of D-Glucuronate 4-OH-midazolam-glucuronide, encoded by 765099.3.441_58.peg.
- 4-OH-midazolam [cytosol] -> 4-OH-midazolam [extracellular space]. beta-glucuronidase reaction product export 4-OH-midazolam, no gene assigned.
- 4-Hydroxydiclofenac Glucuronide [extracellular space] -> 4-Hydroxydiclofenac Glucuronide [cytosol]. transport of D-Glucuronate 4-Hydroxydiclofenac Glucuronide, encoded by 765099.3.441_58.peg.
- 4-Hydroxydiclofenac [cytosol] -> 4-Hydroxydiclofenac [extracellular space]. beta-glucuronidase reaction product export 4-Hydroxydiclofenac, no gene assigned.
- 4-Hydroxybenzyl Ketoprofen Glucuronide [extracellular space] -> 4-Hydroxybenzyl Ketoprofen Glucuronide [cytosol]. transport of D-Glucuronate 4-Hydroxybenzyl Ketoprofen Glucuronide, encoded by 765099.3.441_58.peg.
- 4-Hydroxybenzyl Ketoprofen [cytosol] -> 4-Hydroxybenzyl Ketoprofen [extracellular space]. beta-glucuronidase reaction product export 4-Hydroxybenzyl Ketoprofen, no gene assigned.
- 4-Hydroxy Levamisole Glucuronide [extracellular space] -> 4-Hydroxy Levamisole Glucuronide [cytosol]. transport of D-Glucuronate 4-Hydroxy Levamisole Glucuronide, encoded by 765099.3.441_58.peg.
- 4-Hydroxy Levamisole (M1) [cytosol] -> 4-Hydroxy Levamisole (M1) [extracellular space]. beta-glucuronidase reaction product export 4-Hydroxy Levamisole (M1), no gene assigned.
- 4-Hydroxymethamphetamine Glucuronide [extracellular space] -> 4-Hydroxymethamphetamine Glucuronide [cytosol]. transport of D-Glucuronate 4-Hydroxymethamphetamine Glucuronide, encoded by 765099.3.441_58.peg.
- 4-Hydroxymethamphetamine [cytosol] -> 4-Hydroxymethamphetamine [extracellular space]. beta-glucuronidase reaction product export 4-Hydroxymethamphetamine, no gene assigned.
- 4-Hydroxypropranolol Glucuronide [extracellular space] -> 4-Hydroxypropranolol Glucuronide [cytosol]. transport of D-Glucuronate 4-Hydroxypropranolol Glucuronide, encoded by 765099.3.441_58.peg.
- 4-Hydroxypropanolol [cytosol] -> 4-Hydroxypropanolol [extracellular space]. beta-glucuronidase reaction product export 4-Hydroxypropanolol, no gene assigned.
- 4-Hydroxy Triazolam Glucuronide [extracellular space] -> 4-Hydroxy Triazolam Glucuronide [cytosol]. transport of D-Glucuronate 4-Hydroxy Triazolam Glucuronide, encoded by 765099.3.441_58.peg.
- 4-Hydroxytriazolam [cytosol] -> 4-Hydroxytriazolam [extracellular space]. beta-glucuronidase reaction product export 4-Hydroxytriazolam, no gene assigned.
- 4-Hydroxyvoriconazole Glucuronide [extracellular space] -> 4-Hydroxyvoriconazole Glucuronide [cytosol]. transport of D-Glucuronate 4-Hydroxyvoriconazole Glucuronide, encoded by 765099.3.441_58.peg.
- 4-Hydroxyvoriconazole [cytosol] -> 4-Hydroxyvoriconazole [extracellular space]. beta-glucuronidase reaction product export 4-Hydroxyvoriconazole, no gene assigned.
- 5-hydroxy-fluvastatin-glucuronide [extracellular space] -> 5-hydroxy-fluvastatin-glucuronide [cytosol]. transport of D-Glucuronate 5-hydroxy-fluvastatin-glucuronide, encoded by 765099.3.441_58.peg.
- 5-hydroxy-fluvastatin [cytosol] -> 5-hydroxy-fluvastatin [extracellular space]. beta-glucuronidase reaction product export 5-hydroxy-fluvastatin, no gene assigned.
- 5-Hydroxy-Sulfapyridine-O-Glucuronide [extracellular space] -> 5-Hydroxy-Sulfapyridine-O-Glucuronide [cytosol]. transport of D-Glucuronate 5-Hydroxy-Sulfapyridine-O-Glucuronide, encoded by 765099.3.441_58.peg.
- 5-Hydroxy-Sulfapyridine [cytosol] -> 5-Hydroxy-Sulfapyridine [extracellular space]. beta-glucuronidase reaction product export 5-Hydroxy-Sulfapyridine, no gene assigned.
- 6-beta-OH-gliclazide-glucuronide [extracellular space] -> 6-beta-OH-gliclazide-glucuronide [cytosol]. transport of D-Glucuronate 6-beta-OH-gliclazide-glucuronide, encoded by 765099.3.441_58.peg.
- 6-beta-OH-gliclazide [cytosol] -> 6-beta-OH-gliclazide [extracellular space]. beta-glucuronidase reaction product export 6-beta-OH-gliclazide, no gene assigned.
- 6-hydroxy-fluvastatin-glucuronide [extracellular space] -> 6-hydroxy-fluvastatin-glucuronide [cytosol]. transport of D-Glucuronate 6-hydroxy-fluvastatin-glucuronide, encoded by 765099.3.441_58.peg.
- 6-hydroxy-fluvastatin [cytosol] -> 6-hydroxy-fluvastatin [extracellular space]. beta-glucuronidase reaction product export 6-hydroxy-fluvastatin, no gene assigned.
- 7-beta-OH-gliclazide-glucuronide [extracellular space] -> 7-beta-OH-gliclazide-glucuronide [cytosol]. Transport of D-Glucuronate (in),7-beta-OH-gliclazide-glucuronide, encoded by 765099.3.441_58.peg.
- 7-beta-OH-gliclazide [cytosol] -> 7-beta-OH-gliclazide [extracellular space]. beta-glucuronidase reaction product export,7-beta-OH-gliclazide, no gene assigned.
- 7-hydroxy-Efavirenz Glucuronide [extracellular space] -> 7-hydroxy-Efavirenz Glucuronide [cytosol]. transport of D-Glucuronate 7-hydroxy-Efavirenz Glucuronide, encoded by 765099.3.441_58.peg.
- 7-hydroxy-Efavirenz [cytosol] -> 7-hydroxy-Efavirenz [extracellular space]. beta-glucuronidase reaction product export 7-hydroxy-Efavirenz, no gene assigned.
- 8,14-Dihydroxyefavirenz Glucuronide [extracellular space] -> 8,14-Dihydroxyefavirenz Glucuronide [cytosol]. transport of D-Glucuronate 8 14-Dihydroxyefavirenz Glucuronide, encoded by 765099.3.441_58.peg.
- 8,14-Dihydroxyefavirenz [cytosol] -> 8,14-Dihydroxyefavirenz [extracellular space]. beta-glucuronidase reaction product export 8 14-Dihydroxyefavirenz, no gene assigned.
- 8-hydroxy-Efavirenz Glucuronide [extracellular space] -> 8-hydroxy-Efavirenz Glucuronide [cytosol]. transport of D-Glucuronate 8-hydroxy-Efavirenz Glucuronide, encoded by 765099.3.441_58.peg.
- 8-hydroxy-Efavirenz [cytosol] -> 8-hydroxy-Efavirenz [extracellular space]. beta-glucuronidase reaction product export 8-hydroxy-Efavirenz, no gene assigned.
- N-acetyl-D-glucosamine [extracellular space] + Phosphoenolpyruvate [cytosol] -> N-acetyl-D-glucosamine 6-phosphate(2-) [cytosol] + Pyruvate [cytosol]. N-Acetyl-D-glucosamine transport via PEP:Pyr PTS (EC 2.7.1.69), encoded by HMPREF9597_RS07225 and (HMPREF9597_RS03325 or HMPREF9597_RS07475) and unknown gene and (HMPREF9597_RS07475 or HMPREF9597_RS03325). MetaNetX MNXR81468.
- Acetaminophen glucuronide [extracellular space] -> Acetaminophen glucuronide [cytosol]. transport of D-Glucuronate Acetaminophen glucuronide, encoded by 765099.3.441_58.peg.
- Acetaminophen Glucuronide [extracellular space] -> Acetaminophen Glucuronide [cytosol]. transport of D-Glucuronate Acetaminophen Glucuronide, encoded by 765099.3.441_58.peg.
- acetaminophen/ paracetamol [cytosol] -> acetaminophen/ paracetamol [extracellular space]. beta-glucuronidase reaction product export Acetaminophen, no gene assigned.
- (R)-Acetoin [extracellular space] <-> (R)-Acetoin [cytosol]. R acetoin diffusion, no gene assigned.
- Acetyl 4-Aminobenzoylglycine Glucuronide [extracellular space] -> Acetyl 4-Aminobenzoylglycine Glucuronide [cytosol]. transport of D-Glucuronate Acetyl 4-Aminobenzoylglycine Glucuronide, encoded by 765099.3.441_58.peg.
- Acetyl 4-Aminobenzoylglycine [cytosol] -> Acetyl 4-Aminobenzoylglycine [extracellular space]. beta-glucuronidase reaction product export Acetyl 4-Aminobenzoylglycine, no gene assigned.
- Acetate [extracellular space] <-> Acetate [cytosol]. acetate transporter, no gene assigned.
- Adenosylcobalamin [extracellular space] + ATP [cytosol] + H2O [cytosol] -> Adenosylcobalamin [cytosol] + ADP [cytosol] + H+ [cytosol] + phosphate [cytosol]. Adenosylcobalamin transport via ABC system, encoded by 765099.3.572_54.peg or 765099.3.573_56.peg or 765099.3.574_55.peg or 765099.3.800_56.peg. MetaNetX MNXR79875.
- L-alanyl-L-aspartate [extracellular space] + ATP [cytosol] + H2O [cytosol] -> ADP [cytosol] + L-alanyl-L-aspartate [cytosol] + H+ [cytosol] + phosphate [cytosol]. L-alanyl-L-aspartate transport via ABC system, encoded by HMPREF9597_RS10030 or (HMPREF9597_RS10025 or HMPREF9597_RS06165) or HMPREF9597_RS01520 or HMPREF9597_RS10010. MetaNetX MNXR66728.
- L-alanyl-L-glutamine [extracellular space] + ATP [cytosol] + H2O [cytosol] -> ADP [cytosol] + L-alanyl-L-glutamine [cytosol] + H+ [cytosol] + phosphate [cytosol]. L-alanyl-L-glutamine transport via ABC system, encoded by HMPREF9597_RS10030 or (HMPREF9597_RS10025 or HMPREF9597_RS06165) or HMPREF9597_RS01520 or HMPREF9597_RS10010. MetaNetX MNXR66733.
- L-alanyl-L-glutamate [extracellular space] + ATP [cytosol] + H2O [cytosol] -> ADP [cytosol] + L-alanyl-L-glutamate [cytosol] + H+ [cytosol] + phosphate [cytosol]. L-alanyl-L-glutamate transport via ABC system, encoded by HMPREF9597_RS10030 or (HMPREF9597_RS06165 or HMPREF9597_RS10025) or HMPREF9597_RS01520 or HMPREF9597_RS10010. MetaNetX MNXR27782.
- L-alanylglycine [extracellular space] + ATP [cytosol] + H2O [cytosol] -> ADP [cytosol] + L-alanylglycine [cytosol] + H+ [cytosol] + phosphate [cytosol]. L-alanylglycine transport via ABC system, encoded by HMPREF9597_RS10030 or (HMPREF9597_RS06165 or HMPREF9597_RS10025) or HMPREF9597_RS01520 or HMPREF9597_RS10010. MetaNetX MNXR66734.
- L-alanyl-L-histidine [extracellular space] + ATP [cytosol] + H2O [cytosol] -> ADP [cytosol] + L-alanyl-L-histidine [cytosol] + H+ [cytosol] + phosphate [cytosol]. L-alanyl-L-histidine transport via ABC system, encoded by HMPREF9597_RS10030 or (HMPREF9597_RS06165 or HMPREF9597_RS10025) or HMPREF9597_RS01520 or HMPREF9597_RS10010. MetaNetX MNXR66735.
- L-alanyl-L-leucine [extracellular space] + ATP [cytosol] + H2O [cytosol] -> ADP [cytosol] + L-alanyl-L-leucine [cytosol] + H+ [cytosol] + phosphate [cytosol]. L-alanyl-L-leucine transport via ABC system, encoded by HMPREF9597_RS10030 or (HMPREF9597_RS10025 or HMPREF9597_RS06165) or HMPREF9597_RS01520 or HMPREF9597_RS10010. MetaNetX MNXR66736.
- L-alanine [extracellular space] <-> L-alanine [cytosol]. Transport of Alanine via Pat4, encoded by 765099.3.183.peg or 765099.3.389.peg or 765099.3.390.peg or 765099.3.1909.peg.
- L-alanyl-L-threonine [extracellular space] + ATP [cytosol] + H2O [cytosol] -> ADP [cytosol] + L-alanyl-L-threonine [cytosol] + H+ [cytosol] + phosphate [cytosol]. L-alanyl-L-threonine transport via ABC system, encoded by HMPREF9597_RS10030 or (HMPREF9597_RS10025 or HMPREF9597_RS06165) or HMPREF9597_RS01520 or HMPREF9597_RS10010. MetaNetX MNXR79909.
- L-alanine [extracellular space] + H+ [extracellular space] -> L-alanine [cytosol] + H+ [cytosol]. L-alanine transport in via proton symport, encoded by HMPREF9597_RS00500.
- Allantoin [extracellular space] + H+ [extracellular space] <-> Allantoin [cytosol] + H+ [cytosol]. Allatoin transport in via proton symport, encoded by HMPREF9597_RS10845. MetaNetX MNXR81660.
- 4-Hydroxyalprazolam Glucuronide [extracellular space] -> 4-Hydroxyalprazolam Glucuronide [cytosol]. transport of D-Glucuronate 4-Hydroxyalprazolam Glucuronide, encoded by 765099.3.441_58.peg.
- 4-Hydroxyalprazolam [cytosol] -> 4-Hydroxyalprazolam [extracellular space]. beta-glucuronidase reaction product export 4-Hydroxyalprazolam, no gene assigned.
- Alpha-Hydroxyalprazolam Glucuronide [extracellular space] -> Alpha-Hydroxyalprazolam Glucuronide [cytosol]. transport of D-Glucuronate Alpha-Hydroxyalprazolam Glucuronide, encoded by 765099.3.441_58.peg.
- Alpha-Hydroxyalprazolam [cytosol] -> Alpha-Hydroxyalprazolam [extracellular space]. beta-glucuronidase reaction product export Alpha-Hydroxyalprazolam, no gene assigned.
- Desmethylalfentanil Glucuronide (AM14 Glucuronide) [extracellular space] -> Desmethylalfentanil Glucuronide (AM14 Glucuronide) [cytosol]. transport of D-Glucuronate Desmethylalfentanil Glucuronide (AM14 Glucuronide), encoded by 765099.3.441_58.peg.
- Desmethylalfentanil (AM14) [cytosol] -> Desmethylalfentanil (AM14) [extracellular space]. beta-glucuronidase reaction product export Desmethylalfentanil (AM14), no gene assigned.
- AM1c (cyclosporine) [cytosol] -> AM1c (cyclosporine) [extracellular space]. beta-glucuronidase reaction product export AM1c (cyclosporine), no gene assigned.
- AM1c-glucuronide (cyclosporine) [extracellular space] -> AM1c-glucuronide (cyclosporine) [cytosol]. transport of D-Glucuronate AM1c-glucuronide (cyclosporine), encoded by 765099.3.441_58.peg.
- N-(4-Hydroxyphenyl)Propanamide Glucuronide (AM5 Glucuronide) [extracellular space] -> N-(4-Hydroxyphenyl)Propanamide Glucuronide (AM5 Glucuronide) [cytosol]. transport of D-Glucuronate N-(4-Hydroxyphenyl)Propanamide Glucuronide (AM5 Glucuronide), encoded by 765099.3.441_58.peg.
- N-(4-Hydroxyphenyl)Propanamide (AM5) [cytosol] -> N-(4-Hydroxyphenyl)Propanamide (AM5) [extracellular space]. beta-glucuronidase reaction product export N-(4-Hydroxyphenyl)Propanamide (AM5), no gene assigned.
- Desmethylnoralfentanil Glucuronide (AM6 Glucuronide) [extracellular space] -> Desmethylnoralfentanil Glucuronide (AM6 Glucuronide) [cytosol]. transport of D-Glucuronate Desmethylnoralfentanil Glucuronide (AM6 Glucuronide), encoded by 765099.3.441_58.peg.
- Desmethylnoralfentanil (AM6) [cytosol] -> Desmethylnoralfentanil (AM6) [extracellular space]. beta-glucuronidase reaction product export Desmethylnoralfentanil (AM6), no gene assigned.
- Carboxylamiodarone Glucuronide (M19) [extracellular space] -> Carboxylamiodarone Glucuronide (M19) [cytosol]. transport of D-Glucuronate Carboxylamiodarone Glucuronide (M19), encoded by 765099.3.441_58.peg.
- Carboxylamiodarone (M12) [cytosol] -> Carboxylamiodarone (M12) [extracellular space]. beta-glucuronidase reaction product export Carboxylamiodarone (M12), no gene assigned.
- Amiodarone Glucuronide (M16) [extracellular space] -> Amiodarone Glucuronide (M16) [cytosol]. transport of D-Glucuronate Amiodarone Glucuronide (M16), encoded by 765099.3.441_58.peg.
- Amiodarone [cytosol] -> Amiodarone [extracellular space]. beta-glucuronidase reaction product export Amiodarone, no gene assigned.
- Amantadine M6 Glucuronide [extracellular space] -> Amantadine M6 Glucuronide [cytosol]. transport of D-Glucuronate Amantadine M6 Glucuronide, encoded by 765099.3.441_58.peg.
- Oxidation Product Of M3 M6 [cytosol] -> Oxidation Product Of M3 M6 [extracellular space]. beta-glucuronidase reaction product export Oxidation Product Of M3 M6, no gene assigned.
- 4-Aminobenzoylglycine Glucuronide [extracellular space] -> 4-Aminobenzoylglycine Glucuronide [cytosol]. transport of D-Glucuronate 4-Aminobenzoylglycine Glucuronide, encoded by 765099.3.441_58.peg.
- 4-Aminobenzoylglycine [cytosol] -> 4-Aminobenzoylglycine [extracellular space]. beta-glucuronidase reaction product export 4-Aminobenzoylglycine, no gene assigned.
- Arbutin [extracellular space] + Phosphoenolpyruvate [cytosol] -> Arbutin 6-phosphate [cytosol] + Pyruvate [cytosol]. arbutin transport via PEP:Pyr PTS, encoded by HMPREF9597_RS05345 and HMPREF9597_RS05345 and HMPREF9597_RS07225 and HMPREF9597_RS05345 and unknown gene. MetaNetX MNXR27756.
- D-Arabinose [extracellular space] + ATP [cytosol] + H2O [cytosol] -> ADP [cytosol] + D-Arabinose [cytosol] + H+ [cytosol] + phosphate [cytosol]. L-arabinose transport via ABC system, no gene assigned. MetaNetX MNXR766.
- L-asparagine [extracellular space] + H+ [extracellular space] <-> L-asparagine [cytosol] + H+ [cytosol]. L-asparagine reversible transport via proton symport, no gene assigned. MetaNetX MNXR849.
- atorvastatin-acid [cytosol] -> atorvastatin-acid [extracellular space]. beta-glucuronidase reaction product export atorvastatin-acid, no gene assigned.
- atorvastatin-acyl-glucuronide / G2 [extracellular space] -> atorvastatin-acyl-glucuronide / G2 [cytosol]. transport of D-Glucuronate atorvastatin-acyl-glucuronide / G2, encoded by 765099.3.441_58.peg.
- atorvastatin-ether-glucuronide -G1 [extracellular space] -> atorvastatin-ether-glucuronide -G1 [cytosol]. transport of D-Glucuronate atorvastatin-ether-glucuronide -G1, encoded by 765099.3.441_58.peg.
- atorvastatin-lactone-ether-glucuronide / G3 [extracellular space] -> atorvastatin-lactone-ether-glucuronide / G3 [cytosol]. transport of D-Glucuronate atorvastatin-lactone-ether-glucuronide / G3, encoded by 765099.3.441_58.peg.
- atorvastatin-lactone [cytosol] -> atorvastatin-lactone [extracellular space]. beta-glucuronidase reaction product export atorvastatin-lactone, no gene assigned.
- Bis-(P-Hydroxy-Phenyl)-Pyridyl-2-Methane Glucuronide [extracellular space] -> Bis-(P-Hydroxy-Phenyl)-Pyridyl-2-Methane Glucuronide [cytosol]. transport of D-Glucuronate Bis-(P-Hydroxy-Phenyl)-Pyridyl-2-Methane Glucuronide, encoded by 765099.3.441_58.peg.
- (Bis-(P-Hydroxyphenyl)-Pyridyl-2-Methane [cytosol] -> (Bis-(P-Hydroxyphenyl)-Pyridyl-2-Methane [extracellular space]. beta-glucuronidase reaction product export (Bis-(P-Hydroxyphenyl)-Pyridyl-2-Methane, no gene assigned.
- BILR 355 [cytosol] -> BILR 355 [extracellular space]. beta-glucuronidase reaction product export BILR 355, no gene assigned.
- BILR M10 [extracellular space] -> BILR M10 [cytosol]. transport of D-Glucuronate BILR M10, encoded by 765099.3.441_58.peg.
- BILR M12 [extracellular space] -> BILR M12 [cytosol]. transport of D-Glucuronate BILR M12, encoded by 765099.3.441_58.peg.
- BILR M14 [cytosol] -> BILR M14 [extracellular space]. beta-glucuronidase reaction product export BILR M14, no gene assigned.
- BILR M15 [extracellular space] -> BILR M15 [cytosol]. transport of D-Glucuronate BILR M15, encoded by 765099.3.441_58.peg.
- BILR M16 [extracellular space] -> BILR M16 [cytosol]. transport of D-Glucuronate BILR M16, encoded by 765099.3.441_58.peg.
- BILR M7 [cytosol] -> BILR M7 [extracellular space]. beta-glucuronidase reaction product export BILR M7, no gene assigned.
- Bosentan Glucuronide [extracellular space] -> Bosentan Glucuronide [cytosol]. transport of D-Glucuronate Bosentan Glucuronide, encoded by 765099.3.441_58.peg.
- Bosentan [cytosol] -> Bosentan [extracellular space]. beta-glucuronidase reaction product export Bosentan, no gene assigned.
- ATP [cytosol] + Biotin [extracellular space] + H2O [cytosol] -> ADP [cytosol] + Biotin [cytosol] + H+ [cytosol] + phosphate [cytosol]. Biotin transport via ABC system, encoded by 765099.3.1791_18.peg or 765099.3.1792_17.peg. MetaNetX MNXR27598.
- Benzoic Acid Glucuronide [extracellular space] -> Benzoic Acid Glucuronide [cytosol]. transport of D-Glucuronate Benzoic acid glucuronide, encoded by 765099.3.441_58.peg.
- benzoate [cytosol] -> benzoate [extracellular space]. beta-glucuronidase reaction product export Benzoate, no gene assigned.
- S-carboxy ibuprofen glucuronide [extracellular space] -> S-carboxy ibuprofen glucuronide [cytosol]. Transport of D-Glucuronate (in),S-carboxy ibuprofen glucuronide, encoded by 765099.3.441_58.peg.
- S-carboxy ibuprofen [cytosol] -> S-carboxy ibuprofen [extracellular space]. beta-glucuronidase reaction product export,S-carboxy ibuprofen, no gene assigned.
- calcium(2+) [extracellular space] + H+ [cytosol] -> calcium(2+) [cytosol] + H+ [extracellular space]. Calcium transport via proton antiport, irreversible, no gene assigned. MetaNetX MNXR1036.
- ATP [cytosol] + Cob(I)alamin [extracellular space] + H2O [cytosol] -> ADP [cytosol] + Cob(I)alamin [cytosol] + H+ [cytosol] + phosphate [cytosol]. Cob(1)alamin transport via ABC system (EC 3.6.3.33), encoded by HMPREF9597_RS08350 and unknown gene and HMPREF9597_RS08355 and unknown gene. MetaNetX MNXR81871.
- ATP [cytosol] + Cob(II)alamin [extracellular space] + H2O [cytosol] -> ADP [cytosol] + Cob(II)alamin [cytosol] + H+ [cytosol] + phosphate [cytosol]. Cob(II)alamin transport via ABC system, encoded by unknown gene and HMPREF9597_RS08355 and HMPREF9597_RS08350. MetaNetX MNXR79901.
- Carbamazepine Glucuronide [extracellular space] -> Carbamazepine Glucuronide [cytosol]. transport of D-Glucuronate Carbamazepine Glucuronide, encoded by 765099.3.441_58.peg.
- Carbamazepine [cytosol] -> Carbamazepine [extracellular space]. beta-glucuronidase reaction product export Carbamazepine, no gene assigned.
- ATP [cytosol] + Cadmium [cytosol] + H2O [cytosol] -> ADP [cytosol] + Cadmium [extracellular space] + H+ [cytosol] + phosphate [cytosol]. cadmium transport out via ABC system (EC 3.6.3.3, 3.6.3.46), encoded by HMPREF9597_RS03400 or HMPREF9597_RS10685. MetaNetX MNXR19981.
- Cadmium [cytosol] + H+ [extracellular space] + potassium [extracellular space] <-> Cadmium [extracellular space] + H+ [cytosol] + potassium [cytosol]. cadmium transport out via antiport, reversible, encoded by HMPREF9597_RS05945. MetaNetX MNXR79902.
- potassium [extracellular space] <-> potassium [cytosol]. potassium transport via uniport reversible (facilitated diffusion), no gene assigned. MetaNetX MNXR3189.
- H+ [extracellular space] + potassium [cytosol] -> H+ [cytosol] + potassium [extracellular space]. potassium proton antiporter irreversible, encoded by HMPREF9597_RS05075 or HMPREF9597_RS05080.
- ATP [cytosol] + H2O [cytosol] + potassium [extracellular space] -> ADP [cytosol] + H+ [extracellular space] + potassium [cytosol] + phosphate [cytosol]. H+/K+ Gastric/Non-Gastric P-ATPase And ABC ATPase (EC 3.6.3.10, 3.6.3.12), encoded by HMPREF9597_RS08305 or HMPREF9597_RS08310 or HMPREF9597_RS08300. MetaNetX MNXR100657.
- H+ [extracellular space] + potassium [extracellular space] + Zinc [cytosol] <-> H+ [cytosol] + potassium [cytosol] + Zinc [extracellular space]. Zinc transport out via antiport, encoded by HMPREF9597_RS05945. MetaNetX MNXR27629.
- ATP [cytosol] + H2O [cytosol] + Zinc [extracellular space] -> ADP [cytosol] + H+ [cytosol] + phosphate [cytosol] + Zinc [cytosol]. zinc transport via ABC system (EC 3.6.3.5), encoded by HMPREF9597_RS03055 and (HMPREF9597_RS03065 or HMPREF9597_RS01715) and HMPREF9597_RS01725. MetaNetX MNXR5385.
- CD6168 Glucuronide [extracellular space] -> CD6168 Glucuronide [cytosol]. transport of D-Glucuronate CD6168 Glucuronide, encoded by 765099.3.441_58.peg.
- CD6168 [cytosol] -> CD6168 [extracellular space]. beta-glucuronidase reaction product export CD6168, no gene assigned.
- cellobiose [extracellular space] + Phosphoenolpyruvate [cytosol] -> 6-Phospho-beta-D-glucosyl-(1,4)-D-glucose [cytosol] + Pyruvate [cytosol]. cellobiose transport via PEPPyr PTS, encoded by HMPREF9597_RS05530 and HMPREF9597_RS05535. MetaNetX MNXR66727.
- ATP [cytosol] + L-cysteinylglycine [extracellular space] + H2O [cytosol] -> ADP [cytosol] + L-cysteinylglycine [cytosol] + H+ [cytosol] + phosphate [cytosol]. L-cysteinylglycine transport via ABC system, encoded by HMPREF9597_RS10030 or (HMPREF9597_RS10025 or HMPREF9597_RS06165) or HMPREF9597_RS01520 or HMPREF9597_RS10010. MetaNetX MNXR1130.
- Chloramphenicol 3-Glucuronide [extracellular space] -> Chloramphenicol 3-Glucuronide [cytosol]. transport of D-Glucuronate Chloramphenicol 3-Glucuronide, encoded by 765099.3.441_58.peg.
- Chloramphenicol [cytosol] -> Chloramphenicol [extracellular space]. beta-glucuronidase reaction product export Chloramphenicol, no gene assigned.
- Carboxycelecoxib Glucuronide [extracellular space] -> Carboxycelecoxib Glucuronide [cytosol]. transport of D-Glucuronate Carboxycelecoxib Glucuronide, encoded by 765099.3.441_58.peg.
- Carboxycelecoxib [cytosol] -> Carboxycelecoxib [extracellular space]. beta-glucuronidase reaction product export Carboxycelecoxib, no gene assigned.
- Celecoxib Glucuronide [extracellular space] -> Celecoxib Glucuronide [cytosol]. transport of D-Glucuronate Celecoxib Glucuronide, encoded by 765099.3.441_58.peg.
- Celecoxib [cytosol] -> Celecoxib [extracellular space]. beta-glucuronidase reaction product export Celecoxib, no gene assigned.
- Clopidogrel Carboxylic Acid [cytosol] -> Clopidogrel Carboxylic Acid [extracellular space]. beta-glucuronidase reaction product export Clopidogrel Carboxylic Acid, no gene assigned.
- Clopidogrel Acyl-Beta-D-Glucuronide [extracellular space] -> Clopidogrel Acyl-Beta-D-Glucuronide [cytosol]. transport of D-Glucuronate Clopidogrel Acyl-Beta-D-Glucuronide, encoded by 765099.3.441_58.peg.
- CO2 [extracellular space] <-> CO2 [cytosol]. CO2 Transporter via Diffusion, no gene assigned. MetaNetX MNXR96810.
- Co2+ [cytosol] <-> Co2+ [extracellular space]. cobalt transport in/out via permease (no H+), encoded by HMPREF9597_RS00250. MetaNetX MNXR82021.
- cerivastatin-M1 [cytosol] -> cerivastatin-M1 [extracellular space]. beta-glucuronidase reaction product export cerivastatin-M1, no gene assigned.
- cerivastatin-M23 [cytosol] -> cerivastatin-M23 [extracellular space]. beta-glucuronidase reaction product export cerivastatin-M23, no gene assigned.
- cytosine [extracellular space] + H+ [extracellular space] <-> cytosine [cytosol] + H+ [cytosol]. cytosine transport inout via proton symporter, encoded by (unknown gene and WP_002524519.1) or HMPREF9597_RS10845. MetaNetX MNXR1308.
- cerivastatin-M1-glucuronide [extracellular space] -> cerivastatin-M1-glucuronide [cytosol]. transport of D-Glucuronate cerivastatin-M1-glucuronide, encoded by 765099.3.441_58.peg.
- cerivastatin-M23-glucuronide [extracellular space] -> cerivastatin-M23-glucuronide [cytosol]. transport of D-Glucuronate cerivastatin-M23-glucuronide, encoded by 765099.3.441_58.peg.

Subsystem: Transport, extracellular